KBase model GCF_000014825.1: Alanine, aspartate and glutamate metabolism
Organism: Rhodopseudomonas palustris BisA53
10 reactions and 17 genes.
The model file names no subsystems; reactions are grouped by the subsystem or pathway that their identifiers have in BiGG, VMH, KEGG or MetaCyc, so a group may be only a fragment of its pathway.

1. L-Aspartic acid:oxygen oxidoreductase (deaminating) (rxn00262_c0), EC 1.4.3.16, 1.4.3.2
   H2O + O2 + L-Aspartate → NH3 + H2O2 + Oxaloacetate  (cytosol)
   Genes: RPE_RS21995

2. L-Aspartate:2-oxoglutarate aminotransferase (rxn00260_c0), EC 2.6.1.1
   2-Oxoglutarate + L-Aspartate ⇌ L-Glutamate + Oxaloacetate  (cytosol)
   Genes: RPE_RS14765 and RPE_RS20865 and RPE_RS19440

3. L-glutamine:D-fructose-6-phosphate isomerase (deaminating) (rxn00555_c0), EC 2.6.1.16
   L-Glutamine + D-fructose-6-phosphate ⇌ L-Glutamate + D-Glucosamine phosphate  (cytosol)
   Genes: RPE_RS13995

4. (S)-1-pyrroline-5-carboxylate:NAD+ oxidoreductase (rxn00503_c0), EC 1.5.1.12
   2 H2O + NAD + 1-Pyrroline-5-carboxylate ⇌ NADH + L-Glutamate + H+  (cytosol)
   Genes: RPE_RS21570

5. L-Glutamate:ammonia ligase (ADP-forming) (rxn00187_c0), EC 6.3.1.2
   ATP + NH3 + L-Glutamate → ADP + Phosphate + L-Glutamine + H+  (cytosol)
   Genes: RPE_RS12560

6. L-aspartate:L-glutamine amido-ligase (AMP-forming) (rxn00416_c0), EC 6.3.5.4
   H2O + ATP + L-Aspartate + L-Glutamine → PPi + AMP + L-Glutamate + 2 H+ + L-Asparagine  (cytosol)
   Genes: RPE_RS02905

7. L-Glutamate:NADP+ oxidoreductase (transaminating) (rxn00085_c0), EC 1.4.1.13
   NADP + 2 L-Glutamate ⇌ NADPH + 2-Oxoglutarate + L-Glutamine + H+  (cytosol)
   Genes: RPE_RS16955 and RPE_RS03410 and RPE_RS21125 and RPE_RS19305 and RPE_RS03415 and RPE_RS03840

8. L-Glutamine amidohydrolase (rxn00189_c0), EC 3.5.1.2, 3.5.1.38, 6.3.5.4
   H2O + L-Glutamine → NH3 + L-Glutamate  (cytosol)
   Genes: RPE_RS10005

9. L-Citrulline:L-aspartate ligase (AMP-forming) (rxn01434_c0), EC 6.3.4.5
   ATP + L-Aspartate + Citrulline ⇌ PPi + AMP + 2 H+ + L-Argininosuccinate  (cytosol)
   Genes: RPE_RS00165

10. 2-(Nomega-L-arginino)succinate arginine-lyase (fumarate-forming) (rxn00802_c0), EC 4.3.2.1
   L-Argininosuccinate ⇌ L-Arginine + Fumarate  (cytosol)
   Genes: RPE_RS24190